AGORA2 Escherichia coli KTE36: Nucleotide sugar metabolism
Organism: Escherichia coli KTE36
7 reactions and 23 genes.

reaction | equation | compartment | EC | gene rule | PMID
GTP:alpha-D-glucose-1-phosphate guanylyltransferase | D-Glucose 1-phosphate + GTP + H+ -> GDP-glucose + Diphosphate | cytosol | - | WP_000011609.1 or WG3_RS11805 or WG3_RS01450 or WP_000030761.1 | -
CDP-3,6-dideoxy-D-glucose 2-epimerase | CDP-3,6-dideoxy-D-glucose <-> CDP-3,6-dideoxy-D-mannose | cytosol | - | WG3_RS05910 or WP_000735124.1 or WP_000866674.1 or WG3_RS19705 | -
ADP:glucose-1-phosphate adenylyltransferase | ADP + D-Glucose 1-phosphate + H+ <-> ADP alpha-D-glucoside(2-) + phosphate | cytosol | - | WP_001090361.1 | -
Glucose-1-Phosphate Thymidylyltransferase | dTTP + D-Glucose 1-phosphate + H+ -> dTDP-glucose(2-) + Diphosphate | cytosol | 2.7.7.24 | WP_000857549.1 or WG3_RS06180 or WG3_RS0125345 or WG3_RS05895 or WG3_RS19690 or WP_000676059.1 | -
DTDPglucose 4, 6-Dehydratase | dTDP-glucose(2-) -> dTDP-4-dehydro-6-deoxy-alpha-D-glucose(2-) + H2O | cytosol | 4.2.1.46 | WP_000699418.1 or WG3_RS05885 or WG3_RS19695 or WP_001226580.1 | -
ADP:D-ribose-5-phosphate adenylyltransferase | ADP + H+ + alpha-D-Ribose 5-phosphate <-> ADPribose + phosphate | cytosol | - | WG3_RS16615 or WP_000859542.1 | -
ATP:D-ribose-5-phosphate 1-phosphotransferase | ATP + alpha-D-Ribose 5-phosphate <-> ADP + H+ + D-Ribose 1,5-bisphosphate | cytosol | - | WP_000068076.1 or WG3_RS09020 | -

Genes: WP_000011609.1, WG3_RS11805, WG3_RS01450, WP_000030761.1, WG3_RS05910, WP_000735124.1, WP_000866674.1, WG3_RS19705, WP_001090361.1, WP_000857549.1, WG3_RS06180, WG3_RS0125345, WG3_RS05895, WG3_RS19690, WP_000676059.1, WG3_RS16615, WP_000859542.1, WP_000068076.1, WG3_RS09020, WP_000699418.1, WG3_RS05885, WG3_RS19695, WP_001226580.1